One subsystem of AGORA2 Streptococcus pneumoniae GA04375, a genome-scale metabolic model of Streptococcus pneumoniae GA04375, version 2.01: 11 reactions and 9 genes.

- ATP + NAD+ -> ADP + H+ + NADP+ in the cytosol. NAD Kinase (EC 2.7.1.23), encoded by SPAR5_RS08140. Rhea 18632; KEGG R00104; MetaNetX MNXR101882.
- dTTP + NAD+ -> dTDP + H+ + NADP+ in the cytosol. NAD kinase (dTTP) (EC 2.7.1.23), encoded by SPAR5_RS08140. MetaNetX MNXR94325.
- 2 H+ + 5-Phospho-alpha-D-ribose 1-diphosphate + quinolinate(2-) -> CO2 + Nicotinate D-ribonucleotide + Diphosphate in the cytosol. Nicotinate-Nucleotide Diphosphorylase (Carboxylating) (EC 2.4.2.19), encoded by 760746.3.1910.peg. Rhea 12736; KEGG R03348; MetaNetX MNXR101980.
- ATP + H+ + Nicotinate D-ribonucleotide -> Deamino-NAD+ + Diphosphate in the cytosol. Nicotinate-Nucleotide Adenylyltransferase (EC 2.7.7.1, 2.7.7.18), encoded by 760746.3.1651_4.peg. Rhea 22863; KEGG R03005; MetaNetX MNXR101978.
- ATP + Deamino-NAD+ + Ammonium -> AMP + H+ + NAD+ + Diphosphate in the cytosol. NAD synthase (nh3) (EC 6.3.1.5, 6.3.5.1), encoded by 760746.3.1320.peg. Rhea 21191; KEGG R00189; MetaNetX MNXR101897.
- 5,6-Dimethylbenzimidazole + Nicotinate D-ribonucleotide -> N1-(5-Phospho-alpha-D-ribosyl)-5,6-dimethylbenzimidazole + H+ + Nicotinate in the cytosol. Nicotinate-nucleotide dimethylbenzimidazole phosphoribosyltransferase (EC 2.4.2.21), no gene assigned. MetaNetX MNXR3837.
- H+ + Nicotinate + 5-Phospho-alpha-D-ribose 1-diphosphate -> Nicotinate D-ribonucleotide + Diphosphate in the cytosol. NAPRTase (EC 2.4.2.11), encoded by SPAR5_RS09425. MetaNetX MNXR101910.
- H+ + Nicotinate + alpha-D-Ribose 1-phosphate <-> Nicotinate D-ribonucleoside + phosphate in the cytosol. nucleotide phosphatase (EC 2.4.2.1), encoded by SPAR5_RS07005 or SPAR5_RS06985. MetaNetX MNXR3856.
- Hydrogen peroxide + H+ + NADH -> 2 H2O + NAD+ in the cytosol. NADH peroxidase, encoded by SPAR5_RS09635.
- phosphate + N-Ribosylnicotinamide <-> H+ + Nicotinamide + alpha-D-Ribose 1-phosphate in the cytosol. Purine-Nucleoside Phosphorylase (EC 2.4.2.-, 2.4.2.1), encoded by (SPAR5_RS06985 or SPAR5_RS07005) or SPAR5_RS06985. KEGG R02294; MetaNetX MNXR103048.
- H2O + Nicotinamide -> Nicotinate + Ammonium in the cytosol. nicotinamidase (EC 3.5.1.19), encoded by SPAR5_RS10180. MetaNetX MNXR83458.

Genes: SPAR5_RS08140, 760746.3.1320.peg, SPAR5_RS09425, SPAR5_RS10180, 760746.3.1651_4.peg, 760746.3.1910.peg, SPAR5_RS07005, SPAR5_RS06985, SPAR5_RS09635

Subsystem: NAD metabolism